adenosylcobinamide-GDP biosynthesis from cobyrinate a,c-diamide in an organism or community that the file does not name
Subsystem of bsubtilis (hollowjellyfish0405/GEM-Analysis-gapseq-AlphaGEM-Zebrafish), a genome-scale metabolic model of an organism or community that the file does not name. It holds 4 reactions and 1 gene.

reaction | equation | compartment | EC | gene rule | PMID
ATP:cob(I)yrinic acid-a,c-diamide Cobeta-adenosyltransferase | ATP + Cob(I)yrinate diamide <-> Triphosphate + Adenosyl cobyrinate diamide | cytosol | 2.5.1.17 | sp_O34899_O34899 | -
ATP:cobinamide Cobeta-adenosyltransferase | ATP + Cobinamide <-> Triphosphate + Adenosyl cobinamide | cytosol | 2.5.1.17 | sp_O34899_O34899 | -
ATP:cob(I)alamin Co-beta-adenosyltransferase | ATP + Cbl <-> Triphosphate + Calomide | cytosol | 2.5.1.17 | sp_O34899_O34899 | -
cob(I)alamin adenosyltransferase | H2O + ATP + Cbl -> PPi + Phosphate + H+ + Calomide | cytosol | 2.5.1.17 | sp_O34899_O34899 | -